AGORA 1.03 Bacteroides dorei DSM 17855: Pentose phosphate pathway
Organism: Bacteroides dorei DSM 17855
19 reactions and 26 genes.

- ATP + 2-deoxy-D-ribose => 2-deoxy-D-ribose 5-phosphate(2-) + ADP + proton in the cytosol. Deoxyribokinase (EC 2.7.1.15), encoded by 483217.6.peg.3881 or 483217.6.peg.4253.
- 2-deoxy-D-ribose 5-phosphate(2-) <=> acetaldehyde + Glyceraldehyde 3-phosphate in the cytosol. 2-Deoxy-D-ribose-5-phosphate acetaldehyde-lyase, encoded by 483217.6.peg.1457.
- 2-Dehydro-3-deoxy-D-gluconate 6-phosphate <=> Glyceraldehyde 3-phosphate + pyruvate in the cytosol. 2-dehydro-3-deoxy-D-gluconate-6-phosphate, encoded by 483217.6.peg.2622.
- Glyceraldehyde 3-phosphate + Sedoheptulose 7-phosphate <=> D-Erythrose 4-phosphate + D-Fructose 6-phosphate in the cytosol. Transaldolase (EC 2.2.1.2), encoded by 483217.6.peg.2380 and 483217.6.peg.2381.
- Sedoheptulose 1,7-bisphosphate <=> Dihydroxyacetone phosphate + D-Erythrose 4-phosphate in the cytosol. Sedoheptulose 1,7-bisphosphate D-glyceraldehyde-3-phosphate-lyase (EC 4.1.2, 4.1.2.13), encoded by 483217.6.peg.263 or 483217.6.peg.2774 or 483217.6.peg.3850.
- D-Erythrose 4-phosphate + D-xylulose 5-phosphate(2-) <=> D-Fructose 6-phosphate + Glyceraldehyde 3-phosphate in the cytosol. Transketolase (EC 2.2.1.1), encoded by (483217.6.peg.2502 and 483217.6.peg.2503) or 483217.6.peg.3460 or (483217.6.peg.71 and 483217.6.peg.72).
- alpha-D-Ribose 5-phosphate + D-xylulose 5-phosphate(2-) <=> Glyceraldehyde 3-phosphate + Sedoheptulose 7-phosphate in the cytosol. Transketolase (EC 2.2.1.1), encoded by (483217.6.peg.2502 and 483217.6.peg.2503) or 483217.6.peg.3460 or (483217.6.peg.71 and 483217.6.peg.72).
- ATP + Sedoheptulose 7-phosphate => ADP + proton + Sedoheptulose 1,7-bisphosphate in the cytosol. ATPSedoheptulose 7-phosphate 1-phosphotransferase (EC 2.7.1, 2.7.1.11), encoded by 483217.6.peg.1908 or 483217.6.peg.2687 or 483217.6.peg.2728 or 483217.6.peg.3854.
- beta-D-glucose 6-phosphate + Nicotinamide adenine dinucleotide phosphate <=> 6-phospho-D-glucono-1,5-lactone + proton + Nicotinamide adenine dinucleotide phosphate - reduced in the cytosol. beta-D-Glucose-6-phosphateNADP+ 1-oxoreductase (EC 1.1.1.363, 1.1.1.49), encoded by 483217.6.peg.2964.
- D-Glucose 6-phosphate + Nicotinamide adenine dinucleotide phosphate <=> 6-phospho-D-glucono-1,5-lactone + proton + Nicotinamide adenine dinucleotide phosphate - reduced in the cytosol. Glucose 6-Phosphate Dehydrogenase (EC 1.1.1.363, 1.1.1.49), encoded by 483217.6.peg.2964.
- 6-phospho-D-glucono-1,5-lactone + Water => 6-Phospho-D-gluconate + proton in the cytosol. 6-Phosphogluconolactonase (EC 3.1.1.31), encoded by 483217.6.peg.2965.
- 6-Phospho-D-gluconate + Nicotinamide adenine dinucleotide phosphate => carbon dioxide + Nicotinamide adenine dinucleotide phosphate - reduced + D-ribulose 5-phosphate(2-) in the cytosol. Phosphogluconate Dehydrogenase (EC 1.1.1.351, 1.1.1.44), encoded by 483217.6.peg.2963.
- D-ribulose 5-phosphate(2-) <=> D-xylulose 5-phosphate(2-) in the cytosol. Ribulose 5-Phosphate 3-Epimerase (EC 5.1.3.1), encoded by 483217.6.peg.512.
- alpha-D-Ribose 5-phosphate <=> D-ribulose 5-phosphate(2-) in the cytosol. Ribose-5-Phosphate Isomerase (EC 5.3.1.6), encoded by 483217.6.peg.3459.
- ATP + D-ribose => ADP + proton + alpha-D-Ribose 5-phosphate in the cytosol. Ribokinase (EC 2.7.1.15), encoded by 483217.6.peg.3881 or 483217.6.peg.4253.
- ATP + alpha-D-Ribose 5-phosphate <=> AMP + proton + 5-Phospho-alpha-D-ribose 1-diphosphate in the cytosol. Phosphoribosylpyrophosphate Synthetase (EC 2.7.6.1), encoded by 483217.6.peg.2158.
- ATP + D-ribulose => ADP + proton + D-ribulose 5-phosphate(2-) in the cytosol. D-Ribulokinase, encoded by 483217.6.peg.3461.
- ATP + L-Ribulose => ADP + proton + L-Ribulose 5-phosphate in the cytosol. L-ribulokinase (L-ribulose) (EC 2.7.1.16), encoded by 483217.6.peg.3461.
- ATP + D-xylulose => ADP + proton + D-xylulose 5-phosphate(2-) in the cytosol. Xylulokinase (EC 2.7.1.17), encoded by 483217.6.peg.810.

Genes: 483217.6.peg.3881, 483217.6.peg.4253, 483217.6.peg.1457, 483217.6.peg.2622, 483217.6.peg.263, 483217.6.peg.2774, 483217.6.peg.3850, 483217.6.peg.2964, 483217.6.peg.2963, 483217.6.peg.1908, 483217.6.peg.2687, 483217.6.peg.2728, 483217.6.peg.3854, 483217.6.peg.2965, 483217.6.peg.2158, 483217.6.peg.3461, 483217.6.peg.512, 483217.6.peg.3459, 483217.6.peg.2380, 483217.6.peg.2381, 483217.6.peg.2502, 483217.6.peg.2503, 483217.6.peg.3460, 483217.6.peg.71, 483217.6.peg.72, 483217.6.peg.810